AGORA2 Blautia producta DSM 2950: Pyrimidine catabolism
Organism: Blautia producta DSM 2950
13 reactions and 12 genes.

1. dCMP deaminase irreversible
   dCMP + H2O + H+ => dUMP + Ammonium  (cytosol)
   Genes: g.29565.CDS.5936

2. 5-Nucleotidase (dUMP), EC 3.1.3.5, 3.1.3.89
   dUMP + H2O => Deoxyuridine + phosphate  (cytosol)
   Genes: g.29565.CDS.3865 or g.29565.CDS.5867

3. Dihydropyrimidinase (5, 6-Dihydrouracil), EC 3.5.2.2
   5,6-dihydrouracil + H2O => N-carbamoyl-beta-alaninate + H+  (cytosol)
   Genes: g.29565.CDS.4661

4. Dihydropyrimidinase (Dihydrothymine), EC 3.5.2.2
   5,6-dihydrothymine + H2O => 3-Ureidoisobutyrate + H+  (cytosol)
   Genes: g.29565.CDS.4661

5. DUTP Diphosphatase, EC 3.6.1.-, 3.6.1.23, 3.6.1.9
   dUTP + H2O => dUMP + H+ + Diphosphate  (cytosol)
   Genes: g.29565.CDS.5286 or g.29565.CDS.1697 or g.29565.CDS.5715

6. 5-Nucleotidase (dCMP), EC 3.1.3.5, 3.1.3.89
   dCMP + H2O => Deoxycytidine + phosphate  (cytosol)
   Genes: g.29565.CDS.3865 or g.29565.CDS.5867

7. Deoxycytidine Deaminase, EC 3.5.4.5
   Deoxycytidine + H2O + H+ => Deoxyuridine + Ammonium  (cytosol)
   Genes: g.29565.CDS.2239

8. 5-Nucleotidase (CMP), EC 3.1.3.5, 3.1.3.91
   CMP + H2O => Cytidine + phosphate  (cytosol)
   Genes: g.29565.CDS.3865 or g.29565.CDS.5867

9. Cytidine Deaminase, EC 3.5.4.5
   Cytidine + H2O + H+ => Ammonium + Uridine  (cytosol)
   Genes: g.29565.CDS.2239

10. Pyrimidine-Nucleoside Phosphorylase (Uracil), EC 2.4.2.2, 2.4.2.3
   phosphate + Uridine <=> alpha-D-Ribose 1-phosphate + uracil  (cytosol)
   Genes: g.29565.CDS.2125 or g.29565.CDS.1828 or g.29565.CDS.1781

11. 5-Nucleotidase (dTMP), EC 3.1.3.35, 3.1.3.5, 3.1.3.89
   dTMP + H2O => phosphate + Thymidine  (cytosol)
   Genes: g.29565.CDS.3865 or g.29565.CDS.5867

12. P1,P4-Bis(5-nucleosyl)-tetraphosphate nucleotidohydrolase, EC 3.6.1.17
   H2O + P1,P4-Bis(5-uridyl) tetraphosphate; UppppU <=> 2 H+ + UMP + UTP  (cytosol)
   Genes: g.29565.CDS.5731

13. 5-Nucleotidase (UMP), EC 3.1.3.5
   H2O + UMP => phosphate + Uridine  (cytosol)
   Genes: g.29565.CDS.3865 or g.29565.CDS.5867